Sulfur cycle - Sphingomonas sp. M1-B02
KEGG pathway spmb01320
Organism: Sphingomonas sp. M1-B02 (Prokaryotes > Bacteria > Alphaproteobacteria > Sphingomonas)
Projected from a reference pathway through KEGG orthologs, so not all of it need apply to this organism.
Only part of this genome's gene assignments is listed here.
Class: Pathway map

## Assimilatory sulfate reduction, sulfate => H2S (module M00176, partly present)
(1) Sulfate => Adenylyl sulfate. ATP + Sulfate <=> Diphosphate + Adenylyl sulfate (R00529, EC 2.7.7.4). Catalysed by bifunctional enzyme CysN/CysC: cysN (OKW87_17270); sulfate adenylyltransferase subunit 2: cysD (OKW87_17275).
(2) Adenylyl sulfate => 3'-Phosphoadenylyl sulfate. ATP + Adenylyl sulfate <=> ADP + 3'-Phosphoadenylyl sulfate (R00509, EC 2.7.1.25). Catalysed by bifunctional enzyme CysN/CysC: cysN.
(3) 3'-Phosphoadenylyl sulfate => Sulfite. Thioredoxin + 3'-Phosphoadenylyl sulfate <=> Thioredoxin disulfide + Sulfite + Adenosine 3',5'-bisphosphate (R02021, EC 1.8.4.8). Catalysed by phosphoadenosine phosphosulfate reductase: OKW87_02540.
(4) Sulfite => Hydrogen sulfide. Reaction R00858 or R00859.

## Further reactions
Hydrogen sulfide => L-Cysteine. O-Acetyl-L-serine + Hydrogen sulfide <=> L-Cysteine + Acetate (R00897, EC 2.5.1.47). Catalysed by cysteine synthase: cysK (OKW87_03350).

## Modules complete in this genome
Cysteine biosynthesis, serine => cysteine (M00021)
